One subsystem of 1163742.3 (emmamglass/PATHGENN), a genome-scale metabolic model of Helicobacter pylori PeCan18: 3 reactions and 3 genes.
The model file names no subsystems; reactions are grouped by the subsystem or pathway that their identifiers have in BiGG, VMH, KEGG or MetaCyc, so a group may be only a fragment of its pathway.
Gene identifiers with a prefix, such as vpb:VPBB_A1454, appear to be sequence matches in KEGG and can belong to other species.

reaction | equation | compartment | EC | gene rule | PMID
rxn07804 | Trinitrotoluene + 2 NADPH + 2 H+ <-> 4-Hydroxylamino-2,6-dinitrotoluene + H2O + 2 NADP | cytosol | 1.-.-.- | vpb:VPBB_A1454 or hpq:hp2017_09382 or stha:NCTC11429_04854 | -
rxn07807 | 2 NADH + 2 H+ + Trinitrotoluene <-> H2O + 2 NAD + 4-Hydroxylamino-2,6-dinitrotoluene | cytosol | 1.-.-.- | vpb:VPBB_A1454 or hpq:hp2017_09382 or stha:NCTC11429_04854 | -
rxn07832 | 2 NADH + 2 H+ + Trinitrotoluene <-> 2-Hydroxylamino-4,6-dinitrotoluene + H2O + 2 NAD | cytosol | 1.-.-.- | vpb:VPBB_A1454 or hpq:hp2017_09382 or stha:NCTC11429_04854 | -

Subsystem: Nitrotoluene degradation